One subsystem of SRR9220676.asm1 (Gibbons-Lab/2021_microbiome_course_data), a genome-scale metabolic model of an organism or community that the file does not name: 9 reactions and 9 genes.
The model file names no subsystems; reactions are grouped by the subsystem or pathway that their identifiers have in BiGG, VMH, KEGG or MetaCyc, so a group may be only a fragment of its pathway.

- Calcium [cytosol] + Sodium [extracellular space] <-> Calcium [extracellular space] + Sodium [cytosol]. CAt6, encoded by k141_111_85 or k141_84_8.
- Cellobiose [extracellular space] + H+ [extracellular space] -> Cellobiose [cytosol] + H+ [cytosol]. CELBt2, encoded by k141_105_127.
- Beta D-Galactose [extracellular space] + H+ [extracellular space] -> Beta D-Galactose [cytosol] + H+ [cytosol]. GALt2_3, encoded by k141_105_127.
- Alpha D-glucose [extracellular space] + H+ [extracellular space] -> Alpha D-glucose [cytosol] + H+ [cytosol]. GLCAt2, encoded by k141_105_127.
- H+ [extracellular space] + Sodium [extracellular space] -> H+ [cytosol] + Sodium [cytosol]. NAt6, encoded by k141_123_10.
- H+ [extracellular space] + D-Sorbitol [extracellular space] -> H+ [cytosol] + D-Sorbitol [cytosol]. D sorbitol transport in via proton symport, encoded by k141_105_127 or k141_51_39.
- Uracil [extracellular space] + Xanthine [extracellular space] -> Uracil [cytosol] + Xanthine [cytosol]. XANt3, encoded by k141_87_114.
- L-Aspartate [extracellular space] + Sodium [extracellular space] -> L-Aspartate [cytosol] + Sodium [cytosol]. Major Facilitator(MFS) TCDB:2.A.18.6.3, encoded by k141_105_34 or k141_111_84.
- Sodium [extracellular space] + Phosphate [extracellular space] -> Sodium [cytosol] + Phosphate [cytosol]. Major Facilitator(MFS) TCDB:2.A.1.14.6, encoded by k141_87_253.

Subsystem: Secondary transporters